Tryptophan metabolism in an organism or community that the file does not name
Subsystem of 1496.3068.PATRIC.KEGGprot.bhi (csbl/cdifficile_diet_interactions), a genome-scale metabolic model of an organism or community that the file does not name. It holds 10 reactions and 11 genes.
The model file names no subsystems; reactions are grouped by the subsystem or pathway that their identifiers have in BiGG, VMH, KEGG or MetaCyc, so a group may be only a fragment of its pathway.
The model names genes by KEGG entries, such as lrs:PX52LOC_04805. These are probably homologs, not this organism's own genes.

- 3-Indoleacetonitrile + 2 H2O ⇌ Indoleacetate + NH3 in the cytosol. 3-Indoleacetonitrile aminohydrolase (EC 3.5.5.1), encoded by lrs:PX52LOC_04805 or cdf:CD630_28420.
- Indoleacetaldehyde + H2O + NAD ⇌ NADH + 2 H+ + Indoleacetate in the cytosol. Indole-3-acetaldehyde:NAD+ oxidoreductase (EC 1.2.1.3), encoded by cdc:CD196_2070.
- 5-Hydroxyindoleacetaldehyde + H2O + NAD ⇌ 5-Hydroxyindoleacetate + NADH + 2 H+ in the cytosol. 5-Hydroxyindoleacetaldehyde:NAD+ oxidoreductase (EC 1.2.1.3), encoded by cdc:CD196_2070.
- N-Formylkynurenine + H2O ⇌ L-Kynurenine + Formate + H+ in the cytosol. Arylformamidase (EC 3.5.1.9), encoded by pdc:CDIF630_02175.
- 5-Hydroxy-N-formylkynurenine + H2O ⇌ 5-Hydroxykynurenine + Formate + H+ in the cytosol. Aryl-formylamine amidohydrolase (EC 3.5.1.9), encoded by pdc:CDIF630_02175.
- Formylanthranilate + H2O ⇌ Formate + H+ + Anthranilate in the cytosol. N-Formylanthranilate amidohydrolase (EC 3.5.1.9), encoded by pdc:CDIF630_02175.
- o-Aminomuconate + H2O → 4-Oxalocrotonate + NH3 in the cytosol. 2-Aminomuconate Aminohydrolase (EC 3.5.99.5), encoded by mau:Micau_4936 or sufl:FIL70_14010.
- Indole-3-acetamide + H2O → NH3 + Indoleacetate in the cytosol. Indole Acetamide Hydrolase (EC 3.5.1.4), encoded by lagg:B0E33_10030 or fbt:D770_25305 or vei:Veis_0353.
- Serotonin + Acetyl-CoA → N-Acetylserotonin + CoA + H+ in the cytosol. Acetyl-CoA:aralkylamine N-acetyltransferase (EC 2.3.1.87), encoded by pprf:DPRO_3122.
- 2 3-Hydroxyanthranilate + 4 O2 → 2 O2- + Cinnavalininate + 2 H2O2 + 2 H+ in the cytosol. Hydorogen-peroxide:hydrogen-peroxide oxidoreductase (EC 1.11.1.21, 1.11.1.6), encoded by rsa:RSal33209_0845.

Genes: lrs:PX52LOC_04805, cdf:CD630_28420, cdc:CD196_2070, pdc:CDIF630_02175, mau:Micau_4936, sufl:FIL70_14010, lagg:B0E33_10030, fbt:D770_25305, vei:Veis_0353, pprf:DPRO_3122, rsa:RSal33209_0845